One subsystem of 1502943.3 (emmamglass/ProbioticsAndWomensHealth), a genome-scale metabolic model of Veillonella seminalis: 6 reactions and 2 genes.
The model file names no subsystems; reactions are grouped by the subsystem or pathway that their identifiers have in BiGG, VMH, KEGG or MetaCyc, so a group may be only a fragment of its pathway.
Gene identifiers with a prefix, such as amt:Amet_2963, appear to be sequence matches in KEGG and can belong to other species.

- 2-(2'-Methylthio)ethylmalate <-> 3-(2'-Methylthio)ethylmalate in the cytosol. 2-(2'-methylthio)ethylmalate hydroxymutase (EC 5.4.4.-), encoded by amt:Amet_2963 or vat:B7L28_00740.
- 2-(7'-Methylthio)heptylmalate <-> 3-(7'-Methylthio)heptylmalate in the cytosol. 2-(3'-methylthio)heptylmalate hydroxymutase (EC 5.4.4.-), encoded by amt:Amet_2963 or vat:B7L28_00740.
- 2-(4'-Methylthio)butylmalate <-> 3-(4'-Methylthio)butylmalate in the cytosol. 2-(3'-methylthio)butylmalate hydroxymutase (EC 5.4.4.-), encoded by amt:Amet_2963 or vat:B7L28_00740.
- 2-(5'-Methylthio)pentylmalate <-> 3-(5'-Methylthio)pentylmalate in the cytosol. 2-(3'-methylthio)pentylmalate hydroxymutase (EC 5.4.4.-), encoded by amt:Amet_2963 or vat:B7L28_00740.
- 2-(6'-Methylthio)hexylmalate <-> 3-(6'-Methylthio)hexylmalate in the cytosol. 2-(3'-methylthio)hexylmalate hydroxymutase (EC 5.4.4.-), encoded by amt:Amet_2963 or vat:B7L28_00740.
- 2-(3'-Methylthio)propylmalate <-> 3-(3'-Methylthio)propylmalate in the cytosol. 2-(3'-methylthio)propylmalate hydroxymutase (EC 5.4.4.-), encoded by amt:Amet_2963 or vat:B7L28_00740.

Genes: amt:Amet_2963, vat:B7L28_00740

Subsystem: Glucosinolate biosynthesis